One subsystem of C_acetobutylicum (DriesClose/Validation-PaRMMoSaHN), a genome-scale metabolic model of an organism or community that the file does not name: 9 reactions and 3 genes.

1. ATP:L-glutamate 5-phosphotransferase, EC 2.7.2.11
   ATP + L-Glutamate <-> ADP + L-Glutamyl 5-phosphate  (cytosol)
   Genes: BCPNCO_16630

2. L-glutamate-5-semialdehyde:NADP+ 5-oxidoreductase (phosphorylating), EC 1.2.1.41
   H+ + NADPH + L-Glutamyl 5-phosphate -> Phosphate + NADP + L-Glutamate5-semialdehyde  (cytosol)
   Genes: BCPNCO_16635

3. L-glutamate 5-semialdehyde dehydratase (spontaneous)
   L-Glutamate5-semialdehyde -> H2O + H+ + 1-Pyrroline-5-carboxylate  (cytosol)

4. L-Proline:NAD+ 5-oxidoreductase, EC 1.5.1.2
   2 H+ + NADH + 1-Pyrroline-5-carboxylate -> NAD + L-Proline  (cytosol)
   Genes: BCPNCO_16625

5. proline oxidase, EC 1.5.1.2
   L-Proline + Ubiquinone-8 -> H+ + 1-Pyrroline-5-carboxylate + Ubiquinol-8  (cytosol)
   Genes: BCPNCO_16625

6. L-Proline:NADP+ 5-oxidoreductase, EC 1.5.1.2
   2 H+ + NADPH + 1-Pyrroline-5-carboxylate -> NADP + L-Proline  (cytosol)
   Genes: BCPNCO_16625

7. trans-4-Hydroxy-L-proline:NAD+ 5-oxidoreductase, EC 1.5.1.2
   NAD + trans-4-Hydroxy-L-proline -> 2 H+ + NADH + 3-Hydroxy-L-1-pyrroline-5-carboxylate  (cytosol)
   Genes: BCPNCO_16625

8. trans-4-Hydroxy-L-proline:NADP+ 5-oxidoreductase, EC 1.5.1.2
   NADP + trans-4-Hydroxy-L-proline -> 2 H+ + NADPH + 3-Hydroxy-L-1-pyrroline-5-carboxylate  (cytosol)
   Genes: BCPNCO_16625

9. (S)-4-Amino-5-oxopentanoate:NADP+ 5-oxidoreductase, EC 1.2.1.41
   NADPH + L-Glutamyl 1-phosphate -> Phosphate + NADP + L-Glutamate1-semialdehyde  (cytosol)
   Genes: BCPNCO_16635

Subsystem: L-proline biosynthesis I